Pathway: Metabolic pathways - Spiroplasma melliferum
KEGG pathway smei01100
Organism: Spiroplasma melliferum (Prokaryotes > Bacteria > Mycoplasmatota > Spiroplasma)
Derived from the reference map by orthology, which does not show that the pathway is active here.
Only part of this genome's gene assignments is listed here.
Class: Pathway map

[Reactions]
Dihydropteroate <=> Dihydrofolate. ATP + Dihydropteroate + L-Glutamate <=> ADP + Orthophosphate + Dihydrofolate (R02237, EC 6.3.2.12, 6.3.2.17). Catalysed by dihydrofolate synthase / folylpolyglutamate synthase: SRED_001877.
5'-Methylthioadenosine <=> 5-Methylthio-D-ribose. 5'-Methylthioadenosine + H2O <=> Adenine + 5-Methylthio-D-ribose (R01401, EC 3.2.2.9). Catalysed by adenosylhomocysteine nucleosidase: SRED_002426.
1-(5'-Phosphoribosyl)-5-amino-4-(N-succinocarboxamide)-imidazole <=> 1-(5'-Phosphoribosyl)-5-amino-4-imidazolecarboxamide. 1-(5'-Phosphoribosyl)-5-amino-4-(N-succinocarboxamide)-imidazole <=> Fumarate + 1-(5'-Phosphoribosyl)-5-amino-4-imidazolecarboxamide (R04559, EC 4.3.2.2). Catalysed by adenylosuccinate lyase: SRED_001933.
alpha-D-Glucose <=> alpha-D-Glucose 6-phosphate. ATP + alpha-D-Glucose <=> ADP + alpha-D-Glucose 6-phosphate (R01786, EC 2.7.1.2). Catalysed by glucokinase: SRED_001816.
3-Phospho-D-glycerate <=> 2-Phospho-D-glycerate. 2-Phospho-D-glycerate <=> 3-Phospho-D-glycerate (R01518, EC 5.4.2.12). Catalysed by 2,3-bisphosphoglycerate-independent phosphoglycerate mutase: SRED_002050.
Phosphoenolpyruvate <=> Pyruvate. ATP + Pyruvate <=> ADP + Phosphoenolpyruvate (R00200, EC 2.7.1.40). Catalysed by pyruvate kinase: SRED_002583.
Riboflavin <=> FMN. ATP + Riboflavin <=> ADP + FMN (R00549, EC 2.7.1.26). Catalysed by riboflavin kinase / FMN adenylyltransferase: SRED_002522.
FMN <=> FAD. ATP + FMN <=> Diphosphate + FAD (R00161, EC 2.7.7.2). Catalysed by riboflavin kinase / FMN adenylyltransferase: SRED_002522.
4-(Cytidine 5'-diphospho)-2-C-methyl-D-erythritol <=> 2-Phospho-4-(cytidine 5'-diphospho)-2-C-methyl-D-erythritol. 4-(Cytidine 5'-diphospho)-2-C-methyl-D-erythritol + ATP <=> 2-Phospho-4-(cytidine 5'-diphospho)-2-C-methyl-D-erythritol + ADP (R05634, EC 2.7.1.148). Catalysed by 4-diphosphocytidyl-2-C-methyl-D-erythritol kinase: SRED_003009.
2-Phospho-4-(cytidine 5'-diphospho)-2-C-methyl-D-erythritol <=> 2-C-Methyl-D-erythritol 2,4-cyclodiphosphate. 2-Phospho-4-(cytidine 5'-diphospho)-2-C-methyl-D-erythritol <=> 2-C-Methyl-D-erythritol 2,4-cyclodiphosphate + CMP (R05637, EC 4.6.1.12). Catalysed by 2-C-methyl-D-erythritol 2,4-cyclodiphosphate synthase: SRED_001927.
D-4'-Phosphopantothenate <=> (R)-4'-Phosphopantothenoyl-L-cysteine. CTP + D-4'-Phosphopantothenate + L-Cysteine <=> CMP + Diphosphate + (R)-4'-Phosphopantothenoyl-L-cysteine (R04231, EC 6.3.2.5). Catalysed by phosphopantothenoylcysteine decarboxylase / phosphopantothenate---cysteine ligase: SRED_002525.
(R)-4'-Phosphopantothenoyl-L-cysteine <=> Pantetheine 4'-phosphate. (R)-4'-Phosphopantothenoyl-L-cysteine <=> Pantetheine 4'-phosphate + CO2 (R03269, EC 4.1.1.36). Catalysed by phosphopantothenoylcysteine decarboxylase / phosphopantothenate---cysteine ligase: SRED_002525.
Acetyl phosphate <=> Acetyl-CoA. Acetyl-CoA + Orthophosphate <=> CoA + Acetyl phosphate (R00230, EC 2.3.1.8). Catalysed by phosphate acetyltransferase: SRED_002740.
D-Glyceraldehyde 3-phosphate <=> 3-Phospho-D-glycerate. D-Glyceraldehyde 3-phosphate + NADP+ + H2O <=> 3-Phospho-D-glycerate + NADPH + H+ (R01058, EC 1.2.1.9). Catalysed by glyceraldehyde-3-phosphate dehydrogenase (NADP+): SRED_002125.
Thiamine <=> Thiamin diphosphate. ATP + Thiamine <=> AMP + Thiamin diphosphate (R00619, EC 2.7.6.2). Catalysed by thiamine pyrophosphokinase: SRED_002757.
(S)-Dihydroorotate <=> Orotate. (S)-Dihydroorotate + NAD+ <=> Orotate + H+ + NADH (R01869, EC 1.3.1.14). Catalysed by dihydroorotate dehydrogenase electron transfer subunit: SRED_002557.
L-Threonine <=> 2-Oxobutanoate. L-Threonine <=> 2-Oxobutanoate + Ammonia (R00996, EC 4.3.1.19). Catalysed by threonine dehydratase: SRED_002222.
S-Adenosyl-L-homocysteine <=> S-Ribosyl-L-homocysteine. S-Adenosyl-L-homocysteine + H2O <=> S-Ribosyl-L-homocysteine + Adenine (R00194, EC 3.2.2.9). Catalysed by adenosylhomocysteine nucleosidase: SRED_002426.
L-Serine <=> Pyruvate. L-Serine <=> Pyruvate + Ammonia (R00220, EC 4.3.1.19). Catalysed by threonine dehydratase: SRED_002222.
N6-(1,2-Dicarboxyethyl)-AMP <=> AMP. N6-(1,2-Dicarboxyethyl)-AMP <=> Fumarate + AMP (R01083, EC 4.3.2.2). Catalysed by adenylosuccinate lyase: SRED_001933.
UTP <=> CTP. ATP + UTP + Ammonia <=> ADP + Orthophosphate + CTP (R00571, EC 6.3.4.2). Catalysed by CTP synthase: SRED_001931.
UTP <=> CTP. ATP + UTP + L-Glutamine + H2O <=> ADP + Orthophosphate + CTP + L-Glutamate (R00573, EC 6.3.4.2). Catalysed by CTP synthase: SRED_001931.
1-Acyl-sn-glycerol 3-phosphate <=> Phosphatidate. Phosphatidate + CoA <=> 1-Acyl-sn-glycerol 3-phosphate + Acyl-CoA (R02241, EC 2.3.1.51). Catalysed by 1-acyl-sn-glycerol-3-phosphate acyltransferase: SRED_002137.
Octanoic acid <=> [Lipoyl-carrier protein E2]-N6-octanoyl-L-lysine. ATP + Octanoic acid + Lipoyl-carrier protein E2 <=> [Lipoyl-carrier protein E2]-N6-octanoyl-L-lysine + AMP + Diphosphate (R12429, EC 6.3.1.20). Catalysed by lipoate---protein ligase: SRED_002028.
Propanoyl-CoA <=> Propanoyl phosphate. Propanoyl-CoA + Orthophosphate <=> Propanoyl phosphate + CoA (R00921, EC 2.3.1.8). Catalysed by phosphate acetyltransferase: SRED_002740.
Pyruvate <=> Acetyl-CoA. Pyruvate + CoA + NAD+ <=> Acetyl-CoA + CO2 + NADH + H+ (R00209, EC 1.2.1.104). Catalysed by pyruvate dehydrogenase E1 component subunit alpha: SRED_002029.
Phosphoenolpyruvate <=> Pyruvate. Nucleoside triphosphate + Pyruvate <=> NDP + Phosphoenolpyruvate (R02320, EC 2.7.1.40). Catalysed by pyruvate kinase: SRED_002583.
GDP <=> GTP. GTP + Pyruvate <=> GDP + Phosphoenolpyruvate (R00430, EC 2.7.1.40). Catalysed by pyruvate kinase: SRED_002583.
Guanine <=> GMP. GMP + Diphosphate <=> Guanine + 5-Phospho-alpha-D-ribose 1-diphosphate (R01229, EC 2.4.2.8). Catalysed by hypoxanthine phosphoribosyltransferase: SRED_002691.
Xanthine <=> Xanthosine 5'-phosphate. Xanthosine 5'-phosphate + Diphosphate <=> Xanthine + 5-Phospho-alpha-D-ribose 1-diphosphate (R02142, EC 2.4.2.8). Catalysed by hypoxanthine phosphoribosyltransferase: SRED_002691.
dATP <=> dADP. dATP + Pyruvate <=> dADP + Phosphoenolpyruvate (R01138, EC 2.7.1.40). Catalysed by pyruvate kinase: SRED_002583.
dAMP <=> Deoxyadenosine. ATP + Deoxyadenosine <=> ADP + dAMP (R02089, EC 2.7.1.76). Catalysed by deoxyadenosine/deoxycytidine kinase: SRED_002142.
IMP <=> Hypoxanthine. IMP + Diphosphate <=> Hypoxanthine + 5-Phospho-alpha-D-ribose 1-diphosphate (R01132, EC 2.4.2.8). Catalysed by hypoxanthine phosphoribosyltransferase: SRED_002691.
D-Fructose 1-phosphate <=> D-Fructose 1,6-bisphosphate. ATP + D-Fructose 1-phosphate <=> ADP + D-Fructose 1,6-bisphosphate (R13203, EC 2.7.1.56). Catalysed by 1-phosphofructokinase: SRED_002767.
beta-D-Glucose <=> beta-D-Glucose 6-phosphate. ATP + beta-D-Glucose <=> ADP + beta-D-Glucose 6-phosphate (R01600, EC 2.7.1.2). Catalysed by glucokinase: SRED_001816.
Chitin <=> N-Acetyl-D-glucosamine. Chitin + H2O <=> N-Acetyl-D-glucosamine + Chitin (R01206, EC 3.2.1.14). Catalysed by chitinase: SRED_002270.
Chitin <=> Chitobiose. Chitin + H2O <=> Chitobiose + Chitin (R02334, EC 3.2.1.14). Catalysed by chitinase: SRED_002270.
dGDP <=> dGTP. dGTP + Pyruvate <=> dGDP + Phosphoenolpyruvate (R01858, EC 2.7.1.40). Catalysed by pyruvate kinase: SRED_002583.
sn-Glycerol 3-phosphate <=> Glycerol. ATP + Glycerol <=> ADP + sn-Glycerol 3-phosphate (R00847, EC 2.7.1.30). Catalysed by glycerol kinase: SRED_002709.
D-Glucose 6-phosphate <=> D-Glucose. ATP + D-Glucose <=> ADP + D-Glucose 6-phosphate (R00299, EC 2.7.1.2). Catalysed by glucokinase: SRED_001816.
L-Asparagine <=> L-Aspartate. ATP + L-Aspartate + Ammonia <=> AMP + Diphosphate + L-Asparagine (R00483, EC 6.3.1.1). Catalysed by aspartate--ammonia ligase: SRED_001734.
Deoxycytidine <=> dCMP. ATP + Deoxycytidine <=> ADP + dCMP (R01666, EC 2.7.1.74). Catalysed by deoxyadenosine/deoxycytidine kinase: SRED_002142.
Glutaminyl-tRNA <=> L-Glutamyl-tRNA(Gln). Glutaminyl-tRNA + L-Glutamate + Orthophosphate + ADP <=> L-Glutamyl-tRNA(Gln) + L-Glutamine + ATP + H2O (R03905, EC 6.3.5.7). Catalysed by aspartyl-tRNA(Asn)/glutamyl-tRNA(Gln) amidotransferase subunit B: SRED_002915.
L-Selenomethionine <=> Selenomethionyl-tRNA(Met). ATP + L-Selenomethionine + tRNA(Met) <=> AMP + Diphosphate + Selenomethionyl-tRNA(Met) (R04773, EC 6.1.1.10). Catalysed by methionyl-tRNA synthetase: SRED_001912.
(R)-Lipoate <=> Lipoyl-AMP. ATP + (R)-Lipoate <=> Diphosphate + Lipoyl-AMP (R07770, EC 6.3.1.20). Catalysed by lipoate---protein ligase: SRED_002028.
(R)-Lipoate <=> Enzyme N6-(lipoyl)lysine. ATP + (R)-Lipoate + [Lipoyl-carrier protein]-L-lysine <=> Protein N6-(lipoyl)lysine + AMP + Diphosphate (R11143, EC 6.3.1.20). Catalysed by lipoate---protein ligase: SRED_002028.
(R)-Lipoate <=> Lipoylprotein. ATP + (R)-Lipoate + Glycine cleavage system H <=> Lipoylprotein + AMP + Diphosphate (R12433, EC 6.3.1.20). Catalysed by lipoate---protein ligase: SRED_002028.
Dihydrolipoate <=> Dihydrolipoyl-AMP. ATP + Dihydrolipoate <=> Dihydrolipoyl-AMP + Diphosphate (R12434). Catalysed by lipoate---protein ligase: SRED_002028.

[Other genes on the map]
SRED_001823: F0F1 ATP synthase subunit B [K02109]

[Modules complete in this genome]
Glycolysis, core module involving three-carbon compounds (M00002)
Glycolysis (Embden-Meyerhof pathway), glucose => pyruvate (M00001)
Coenzyme A biosynthesis, pantothenate => CoA (M00120)
F-type ATPase, prokaryotes and chloroplasts (M00157)
Phosphate acetyltransferase-acetate kinase pathway, acetyl-CoA => acetate (M00579)
